A KEGG organism pathway
Organism: Mesorhizobium sp. 8 (Prokaryotes > Bacteria > Alphaproteobacteria > Mesorhizobium)
The steps and any description are KEGG's general ones. This genome's genes are matched to them by orthology.
Only part of this genome's gene assignments is listed here.

[Genes]
  secB (FGU64_14595): preprotein translocase subunit SecB [K03071]
  secE (FGU64_01190): preprotein translocase subunit SecE [K03073]
  secG (FGU64_03805): preprotein translocase subunit SecG [K03075]
  secY (FGU64_01385): preprotein translocase subunit SecY [K03076]
  ftsY (FGU64_14050): fused signal recognition particle receptor [K03110]
  tatB (FGU64_01580): sec-independent protein translocase protein TatB [K03117]
  tatC (FGU64_01585): sec-independent protein translocase protein TatC [K03118]
  yajC (FGU64_01075): preprotein translocase subunit YajC [K03210]
  yidC (FGU64_18705): YidC/Oxa1 family membrane protein insertase [K03217]
  FGU64_01080: protein translocase subunit SecDF [K12257]

The pathway described above: Bacterial secretion system - Mesorhizobium sp. 8
KEGG pathway mesr03070
Class: Environmental Information Processing > Membrane transport
